Tetrahydrobiopterin metabolism in Staphylococcus aureus HI049C
Subsystem of AGORA2 Staphylococcus aureus HI049C, a genome-scale metabolic model of Staphylococcus aureus HI049C, version 2.01. It holds 3 reactions and 2 genes.

reaction | equation | compartment | EC | gene rule | PMID
DHPR: 6, 7-Dihydropteridine Reductase | 6,7-dihydrobiopterin + proton + Nicotinamide adenine dinucleotide - reduced -> Nicotinamide adenine dinucleotide + 5,6,7,8-tetrahydrobiopterin | cytosol | 1.5.1.34 | SW5_RS16600 | -
GTPCI: GTP Cyclohydrolase I | GTP + Water -> 7,8-dihydroneopterin 3-triphosphate(4-) + Formate + proton | cytosol | 3.5.4.16 | 1157000.3.541_2.peg | -
r0398: NADPH:6, 7-Dihydropteridine Oxidoreductase Ec:1.5.1.34 | 6,7-dihydrobiopterin + proton + Nicotinamide adenine dinucleotide phosphate - reduced -> Nicotinamide adenine dinucleotide phosphate + 5,6,7,8-tetrahydrobiopterin | cytosol | - | SW5_RS16600 | -

Genes: SW5_RS16600, 1157000.3.541_2.peg